One subsystem of EMBL GEMs Lactobacillus jensenii SNUV360, a genome-scale metabolic model of Lactobacillus jensenii SNUV360: 64 reactions and 33 genes.
The model file names no subsystems; reactions are grouped by the subsystem or pathway that their identifiers have in BiGG, VMH, KEGG or MetaCyc, so a group may be only a fragment of its pathway.

1. Biotin synthase, EC 2.8.1.6
   Dethiobiotin + 2 Sulfur ⇌ Biotin + Hydrogen sulfide  (cytosol)

2. Chorismate pyruvate lyase, EC 4.1.3.40
   Chorismate → 4-Hydroxybenzoate + Pyruvate  (cytosol)

3. Hydroxybenzoate octaprenyltransferase, EC 2.5.1.39
   4-Hydroxybenzoate + All-trans-Octaprenyl diphosphate → 3-Octaprenyl-4-hydroxybenzoate + Diphosphate  (cytosol)

4. Octaprenyl-hydroxybenzoate decarboxylase, EC 4.1.1.98
   3-Octaprenyl-4-hydroxybenzoate + H+ → 2-Octaprenylphenol + CO2  (cytosol)

5. 2-Octaprenylphenol hydroxylase
   2-Octaprenylphenol + 0.5 O2 → 2-Octaprenyl-6-hydroxyphenol  (cytosol)

6. 1-deoxy-D-xylulose 5-phosphate synthase, EC 2.2.1.7
   Glyceraldehyde 3-phosphate + H+ + Pyruvate → CO2 + 1-deoxy-D-xylulose 5-phosphate  (cytosol)
   Genes: BUE77_RS05165

7. Thiazole phosphate synthesis
   ATP + Dehydroglycine + 1-deoxy-D-xylulose 5-phosphate + H+ + IscS with bound sulfur + NADPH → 4-Methyl-5-(2-phosphoethyl)-thiazole + AMP + CO2 + 2 H2O + IscS sulfur acceptor protein + NADP+ + Diphosphate  (cytosol)

8. Thiamine-phosphate diphosphorylase, EC 2.5.1.3
   2-Methyl-4-amino-5-hydroxymethylpyrimidine diphosphate + 4-Methyl-5-(2-phosphoethyl)-thiazole + H+ → Diphosphate + Thiamin monophosphate  (cytosol)

9. Thiamine-phosphate kinase, EC 2.7.4.16
   ATP + Thiamin monophosphate → ADP + Thiamine diphosphate  (cytosol)

10. ISC Cysteine desulfuration
   L-Cysteine + IscS sulfur acceptor protein → L-Alanine + IscS with bound sulfur  (cytosol)
   Genes: BUE77_RS05955 or BUE77_RS05800

11. Alanine transaminase
   L-Alanine + Pyridoxal 5'-phosphate → Pyridoxamine 5'-phosphate + Pyruvate  (cytosol)
   Genes: glyA

12. Hypothetical enyme, EC 3.1.3.74
   H2O + Pyridoxamine 5'-phosphate → Phosphate + Pyridoxamine  (cytosol)
   Genes: BUE77_RS06915

13. Pyridoxamine 5'-phosphate oxidase, EC 1.4.3.5
   H2O + O2 + Pyridoxamine 5'-phosphate → Hydrogen peroxide + Ammonium + Pyridoxal 5'-phosphate  (cytosol)

14. D-alanine transaminase
   D-Alanine + Pyridoxal 5'-phosphate → Pyridoxamine 5'-phosphate + Pyruvate  (cytosol)
   Genes: glyA

15. Pyridoxal 5-phosphate phosphatase, EC 3.1.3.74
   H2O + Pyridoxal 5'-phosphate → Phosphate + Pyridoxal  (cytosol)
   Genes: BUE77_RS03410 or BUE77_RS06915 or BUE77_RS00330

16. Pyridoxal kinase, EC 2.7.1.35
   ATP + Pyridoxal → ADP + H+ + Pyridoxal 5'-phosphate  (cytosol)

17. ISC [2Fe-2S] regeneration
   [2Fe-1S] desulfurated iron-sulfur cluster + IscS with bound sulfur + IscU scaffold protein → 4 H+ + IscS sulfur acceptor protein + IscU with bound [2Fe-2S] cluster  (cytosol)

18. ISC [2Fe-2S] Transfer
   4 H+ + IscU with bound [2Fe-2S] cluster → [2Fe-2S] iron-sulfur cluster + IscU scaffold protein  (cytosol)

19. Biotin synthase
   [2Fe-2S] iron-sulfur cluster + S-Adenosyl-L-methionine + Dethiobiotin → [2Fe-1S] desulfurated iron-sulfur cluster + Biotin + 5'-Deoxyadenosine + H+ + L-Methionine  (cytosol)

20. 5'-deoxyadenosine nuclosidase
   5'-Deoxyadenosine + H2O → 5'-deoxyribose + Adenine  (cytosol)
   Genes: BUE77_RS05805

21. 3,4-Dihydroxy-2-butanone-4-phosphate synthase, EC 4.1.99.12
   D-Ribulose 5-phosphate → 3,4-dihydroxy-2-butanone 4-phosphate + Formate + H+  (cytosol)
   Genes: BUE77_RS00605

22. Riboflavin synthase, EC 2.5.1.78
   4-(1-D-Ribitylamino)-5-aminouracil + 3,4-dihydroxy-2-butanone 4-phosphate → 6,7-Dimethyl-8-(1-D-ribityl)lumazine + 2 H2O + Phosphate  (cytosol)
   Genes: BUE77_RS00600 or (BUE77_RS00600 and ribH)

23. Riboflavin synthase, EC 2.5.1.9
   2 6,7-Dimethyl-8-(1-D-ribityl)lumazine → 4-(1-D-Ribitylamino)-5-aminouracil + Riboflavin  (cytosol)
   Genes: BUE77_RS00600 or ribH or (BUE77_RS00600 and ribH)

24. Riboflavin kinase, EC 2.7.1.26
   ATP + Riboflavin → ADP + FMN + H+  (cytosol)
   Genes: ribF

25. FMN adenylyltransferase, EC 2.7.7.2
   ATP + FMN + H+ → FAD + Diphosphate  (cytosol)
   Genes: ribF

26. FMN reductase, EC 1.5.1.42
   FMN + H+ + NADH → Reduced FMN + NAD+  (cytosol)
   Genes: BUE77_RS07795

27. FMN reductase, EC 1.5.1.39
   FMN + H+ + NADPH → Reduced FMN + NADP+  (cytosol)
   Genes: BUE77_RS07795

28. 2 3 dihydroxybenzoylserine hydrolase
   2,3-dihydroxybenzoylserine + H2O → 2,3-Dihydroxybenzoate + H+ + L-Serine  (cytosol)

29. 2,3-dihydroxybenzoate adenylate synthase, EC 2.7.7.58
   2,3-Dihydroxybenzoate + ATP → (2,3-Dihydroxybenzoyl)adenylate + Diphosphate  (cytosol)

30. Enterochelin synthase
   3 (2,3-Dihydroxybenzoyl)adenylate + 3 L-seryl-AMP → 6 AMP + Enterochelin + 6 H+  (cytosol)

31. (L-seryl)adenylate synthase
   ATP + H+ + L-Serine ⇌ Diphosphate + L-seryl-AMP  (cytosol)
   Genes: BUE77_RS03360

32. Dihydrofolate reductase, EC 1.5.1.3
   7,8-Dihydrofolate + H+ + NADPH ⇌ NADP+ + 5,6,7,8-Tetrahydrofolate  (cytosol)
   Genes: BUE77_RS04120

33. Fe(III) reduction
   FADH2 + 2 Fe3+ → FAD + 2 Fe2+ + 2 H+  (cytosol)

34. GTP cyclohydrolase II (25drapp), EC 3.5.4.25
   GTP + 3 H2O → 2,5-Diamino-6-(ribosylamino)-4-(3H)-pyrimidinone 5'-phosphate + Formate + 2 H+ + Diphosphate  (cytosol)
   Genes: BUE77_RS00605

35. Diaminohydroxyphosphoribosylaminopryrimidine deaminase (25drapp), EC 3.5.4.26
   2,5-Diamino-6-(ribosylamino)-4-(3H)-pyrimidinone 5'-phosphate + H+ + H2O → 5-Amino-6-(5'-phosphoribosylamino)uracil + Ammonium  (cytosol)

36. 5-amino-6-(5-phosphoribosylamino)uracil reductase, EC 1.1.1.193
   5-Amino-6-(5'-phosphoribosylamino)uracil + H+ + NADPH → 5-Amino-6-(5'-phosphoribitylamino)uracil + NADP+  (cytosol)
   Genes: ribD or (BUE77_RS00600 and ribH)

37. Pyrimidine phosphatase, EC 3.1.3.-
   5-Amino-6-(5'-phosphoribitylamino)uracil + H2O → 4-(1-D-Ribitylamino)-5-aminouracil + Phosphate  (cytosol)
   Genes: BUE77_RS00600 and ribH

38. GTP diphosphokinase, EC 2.7.6.5
   ATP + GTP → AMP + Guanosine 3'-diphosphate 5'-triphosphate + H+  (cytosol)
   Genes: yjbM or BUE77_RS04260

39. Guanosine 3'-diphosphate 5'-triphosphate 3'-diphosphatase, EC 3.1.7.2
   Guanosine 3'-diphosphate 5'-triphosphate + H2O → GTP + Diphosphate  (cytosol)

40. Hydroxymethylpyrimidine kinase (ATP), EC 2.7.1.49
   4-Amino-5-hydroxymethyl-2-methylpyrimidine + ATP → 4-Amino-2-methyl-5-phosphomethylpyrimidine + ADP + H+  (cytosol)
   Genes: thiD

41. Phosphomethylpyrimidine kinase, EC 2.7.4.7
   4-Amino-2-methyl-5-phosphomethylpyrimidine + ATP → 2-Methyl-4-amino-5-hydroxymethylpyrimidine diphosphate + ADP  (cytosol)
   Genes: thiD

42. 2-Methyl-4-amino-5-hydroxymethylpyrimidine diphosphatase
   2-Methyl-4-amino-5-hydroxymethylpyrimidine diphosphate + H2O → 4-Amino-2-methyl-5-phosphomethylpyrimidine + H+ + Phosphate  (cytosol)
   Genes: BUE77_RS00330 or WP_075362518.1

43. Isopentenyl-diphosphate D-isomerase, EC 5.3.3.2
   Isopentenyl diphosphate ⇌ Dimethylallyl diphosphate  (cytosol)
   Genes: fni

44. Dimethylallyltranstransferase, EC 2.5.1.1
   Dimethylallyl diphosphate + Isopentenyl diphosphate → Geranyl diphosphate + Diphosphate  (cytosol)
   Genes: BUE77_RS03620 or BUE77_RS02560

45. Geranyltranstransferase, EC 2.5.1.10
   Geranyl diphosphate + Isopentenyl diphosphate → Farnesyl diphosphate + Diphosphate  (cytosol)
   Genes: BUE77_RS03620 or BUE77_RS02560

46. Octaprenyl pyrophosphate synthase, EC 2.5.1.90
   Farnesyl diphosphate + 5 Isopentenyl diphosphate → All-trans-Octaprenyl diphosphate + 5 Diphosphate  (cytosol)
   Genes: BUE77_RS02560

47. 1,4-dihydroxy-2-naphthoate octaprenyltransferase
   1,4-Dihydroxy-2-naphthoate + All-trans-Octaprenyl diphosphate → 2-Demethylmenaquinone 8 + CO2 + H+ + Diphosphate  (cytosol)
   Genes: BUE77_RS02565

48. NAD diphosphatase, EC 3.6.1.9
   H2O + NAD+ → AMP + 2 H+ + NMN  (cytosol)
   Genes: ligA

49. Nicotinamide-nucleotide adenylyltransferase, EC 2.7.7.18
   ATP + H+ + NMN → NAD+ + Diphosphate  (cytosol)
   Genes: BUE77_RS06395

50. NAD kinase, EC 2.7.1.23
   ATP + NAD+ → ADP + H+ + NADP+  (cytosol)
   Genes: BUE77_RS03075

51. NAD nucleosidase, EC 3.5.1.-
   H2O + NAD+ → ADPribose + H+ + Nicotinamide  (cytosol)

52. Nicotinamidase, EC 3.5.1.19
   H2O + Nicotinamide → Nicotinate + Ammonium  (cytosol)

53. NADP phosphatase, EC 3.1.3.-
   H2O + NADP+ → NAD+ + Phosphate  (cytosol)

54. NAD synthase (nh3), EC 6.3.1.5
   ATP + Deamino-NAD+ + Ammonium → AMP + H+ + NAD+ + Diphosphate  (cytosol)
   Genes: nadE

55. Naphthoate synthase, EC 4.1.3.36
   O-Succinylbenzoyl-CoA → CoA + 1,4-Dihydroxy-2-naphthoate  (cytosol)

56. Pantothenate kinase, EC 2.7.1.33
   ATP + (R)-Pantothenate → D-4'-Phosphopantothenate + ADP + H+  (cytosol)
   Genes: WP_006585063.1 or coaA

57. Phosphopantothenate-cysteine ligase, EC 6.3.2.5
   D-4'-Phosphopantothenate + CTP + L-Cysteine → N-((R)-4-Phosphopantothenoyl)-L-cysteine + CMP + H+ + Diphosphate  (cytosol)
   Genes: coaBC

58. Phosphopantothenoylcysteine decarboxylase, EC 4.1.1.36
   N-((R)-4-Phosphopantothenoyl)-L-cysteine + H+ → CO2 + Pantetheine 4'-phosphate  (cytosol)
   Genes: coaBC

59. Pantetheine-phosphate adenylyltransferase, EC 2.7.7.3
   ATP + H+ + Pantetheine 4'-phosphate → Dephospho-CoA + Diphosphate  (cytosol)
   Genes: coaD

60. Dephospho-CoA kinase, EC 2.7.1.24
   ATP + Dephospho-CoA → ADP + CoA + H+  (cytosol)
   Genes: coaE

61. Thiamine kinase, EC 2.7.1.89
   ATP + Thiamin → ADP + H+ + Thiamin monophosphate  (cytosol)

62. Tyrosine lyase, EC 4.1.99.19
   S-Adenosyl-L-methionine + NADPH + L-Tyrosine → P-Cresol + 5'-Deoxyadenosine + Dehydroglycine + H+ + L-Methionine + NADP+  (cytosol)

63. Pyridoxine 5-phosphate phosphatase, EC 3.1.3.74
   H2O + Pyridoxine 5'-phosphate → Phosphate + Pyridoxine  (cytosol)
   Genes: BUE77_RS03410 or BUE77_RS06915

64. Pyridoxine kinase, EC 2.7.1.35
   ATP + Pyridoxine → ADP + H+ + Pyridoxine 5'-phosphate  (cytosol)

Subsystem: Cofactor and Prosthetic Group Biosynthesis